AGORA2 Acinetobacter baumannii Naval 13: Others
Organism: Acinetobacter baumannii Naval 13
4 reactions and 8 genes.

- Malonate + H+ → Acetate + CO2 in the cytosol. Malonate decarboxylase (EC 4.1.1.89), encoded by ACINNAV13_RS11870 and unknown gene and ACINNAV13_RS11860 and ACINNAV13_RS11880 and ACINNAV13_RS11875 and unknown genes.
- NADP+ + Protein dithiol ⇌ H+ + NADPH + Protein disulfide in the cytosol. NADPH protein-disulfide oxidoreductase, encoded by ACINNAV13_RS22310.
- Ubiquinone-8 + Tricarballylate → cis-Aconitate + Ubiquinol-8 in the cytosol. Tricarballylate oxidase, encoded by ACINNAV13_RS08350 and ACINNAV13_RS08345.
- H2O + Peptide-L-methionine + Oxidized thioredoxin ⇌ Peptide-L-methionine (R)-S-oxide + Reduced thioredoxin in the cytosol. Peptide-methionine thioredoxin-disulfide S-oxidoreductase, encoded by ACINNAV13_RS10390.

Genes: ACINNAV13_RS11870, ACINNAV13_RS11860, ACINNAV13_RS11880, ACINNAV13_RS11875, ACINNAV13_RS22310, ACINNAV13_RS08350, ACINNAV13_RS08345, ACINNAV13_RS10390